1515746.3 (emmamglass/ProbioticsAndWomensHealth): Fructose and mannose metabolism
Organism: Shewanella mangrovi
11 reactions and 14 genes.
The model file names no subsystems; reactions are grouped by the subsystem or pathway that their identifiers have in BiGG, VMH, KEGG or MetaCyc, so a group may be only a fragment of its pathway.
Gene identifiers with a prefix, such as smav:CFF01_12425, appear to be sequence matches in KEGG and can belong to other species.

reaction | equation | compartment | EC | gene rule | PMID
rxn33633_c: Mannose-1-Phosphate Guanylyltransferase | D-Mannose1-phosphate + GTP => PPi + GDP-mannose | cytosol | 2.7.7.13 | smav:CFF01_12425 or nio:NITINOP_3384 | -
rxn38114_c: GDP-D-mannose 4,6-dehydratase | GDP-mannose => H2O + GDP-4-dehydro-D-rhamnose | cytosol | 4.2.1.47 | yps:YPTB1009 | -
rxn32399_c: GDP-L-fucose synthase | GDP-4-dehydro-D-rhamnose + NADPH + H+ <=> GDP-L-fucose + NADP | cytosol | 1.1.1.271 | arv:C7N77_11040 | -
rxn06224_c: Protein-N(pai)-phosphohistidine:sugar N(pai)-phosphotransferase | D-Mannitol + Protein N-pros-phosphohistidine <=> 1-O-phosphonato-D-mannitol + Protein histidine | cytosol | 2.7.1.69 | dat:HRM2_08670 | -
rxn06348_c: Protein-N(pai)-phosphohistidine:sugar N(pai)-phosphotransferase | Protein N-pros-phosphohistidine + D-Fructose <=> Protein histidine + D-fructose-1-phosphate | cytosol | 2.7.1.69 | htu:Htur_2758 | -
rxn38459_c: D-Fructose 1-phosphate D-glyceraldehyde-3-phosphate-lyase | D-fructose-1-phosphate <=> D-Glyceraldehyde + Glycerone-phosphate | cytosol | 4.1.2.13 | skh:STH12_02632 | -
rxn15351_c: Protein-N(pai)-phosphohistidine:sugar N(pai)-phosphotransferase | beta-D-Mannose + Protein N-pros-phosphohistidine <=> D-mannose-6-phosphate + Protein histidine | cytosol | 2.7.1.69 | lzh:D1B17_12095 | -
rxn32754_c: D-Mannose 6-phosphate 1,6-phosphomutase | D-Mannose1-phosphate <=> D-mannose-6-phosphate | cytosol | 5.4.2.8 | salg:BS332_15335 or elo:EC042_2275 | -
rxn15088_c: beta-D-Fructan fructohydrolase | Levan + H2O <=> D-Fructose | cytosol | 3.2.1.80 | marf:CJ739_2575 | -
rxn32658_c: ATP:D-fructose 6-phosphotransferase | ATP + D-Fructose <=> ADP + H+ + 6-O-phosphonato-beta-D-fructofuranose | cytosol | 2.7.1.1, 2.7.1.4 | shm:Shewmr7_2683 or mpur:MARPU_12215 | -
rxn08113_c: D-Allose-6-Phosphate Aldose-Ketose-Isomerase | D-Allose 6-phosphate <=> Allulose 6-phosphate | cytosol | 5.3.1.- | pcay:FRD00_24375 | -